One subsystem of SRR9275404.asm1 (Gibbons-Lab/2021_microbiome_course_data), a genome-scale metabolic model of an organism or community that the file does not name: 3 reactions and 4 genes.
The model file names no subsystems; reactions are grouped by the subsystem or pathway that their identifiers have in BiGG, VMH, KEGG or MetaCyc, so a group may be only a fragment of its pathway.

1. Menaquinol oxidase  71 protons
   2 H+ [cytosol] + Menaquinol 7 [cytosol] + 0.5 O2 [cytosol] => H2O [cytosol] + 2 H+ [extracellular space] + Menaquinone 7 [cytosol]
   Genes: k141_66_69 or (k141_119_7 and k141_66_69)

2. FMN reductase  NADPH dependent
   FMN C17H19N4O9P + H+ + NADPH => Flavin mononucleotide reduced C17H21N4O9P + NADP+  (cytosol)
   Genes: k141_109_10

3. Nitrate reductase
   2 H+ [cytosol] + Menaquinol 7 [cytosol] + Nitrate [cytosol] => H2O [cytosol] + 2 H+ [extracellular space] + Menaquinone 7 [cytosol] + Nitrite [cytosol]
   Genes: k141_38_96

Subsystem: Membrane bioenergetics